One subsystem of AGORA 1.03 Clostridium symbiosum WAL-14673, a genome-scale metabolic model of Clostridium symbiosum WAL-14673: 12 reactions and 12 genes.

- D-ribulose 5-phosphate(2-) → 3,4-dihydroxy-2-butanone 4-phosphate + Formate + proton in the cytosol. 3,4-Dihydroxy-2-butanone-4-phosphate synthase (EC 4.1.99.12), encoded by 742741.3.peg.2880.
- 4-(1-D-Ribitylamino)-5-aminouracil + 3,4-dihydroxy-2-butanone 4-phosphate → 6,7-Dimethyl-8-(1-D-ribityl)lumazine + 2 Water + hydrogenphosphate in the cytosol. riboflavin synthase (EC 2.5.1.78, 2.5.1.9), encoded by 742741.3.peg.2881.
- 2 6,7-Dimethyl-8-(1-D-ribityl)lumazine → 4-(1-D-Ribitylamino)-5-aminouracil + Riboflavin in the cytosol. riboflavin synthase (EC 2.5.1.9), encoded by 742741.3.peg.2879.
- ATP + Riboflavin → ADP + FMN + proton in the cytosol. Riboflavin Kinase (EC 2.7.1.26), encoded by 742741.3.peg.2406.
- ATP + FMN + proton → Flavin adenine dinucleotide oxidized + Diphosphate in the cytosol. FMN Adenylyltransferase (EC 2.7.7.2), encoded by 742741.3.peg.2406.
- FMN + proton + Nicotinamide adenine dinucleotide phosphate - reduced → Reduced FMN + Nicotinamide adenine dinucleotide phosphate in the cytosol. FMN reductase (EC 1.5.1.-, 1.5.1.38, 1.5.1.39), encoded by 742741.3.peg.4274.
- GTP + 3 Water → 2,5-Diamino-6-hydroxy-4-(5-phosphoribosylamino)-pyrimidine + Formate + 2 proton + Diphosphate in the cytosol. GTP cyclohydrolase II, encoded by 742741.3.peg.2880.
- 2,5-Diamino-6-hydroxy-4-(5-phosphoribosylamino)-pyrimidine + Water + proton → 5-Amino-6-(5-phosphoribosylamino)uracil + Ammonium in the cytosol. diaminohydroxyphosphoribosylaminopyrimidine deaminase, encoded by 742741.3.peg.2878.
- 5-Amino-6-(5-phosphoribosylamino)uracil + proton + Nicotinamide adenine dinucleotide phosphate - reduced → 5-Amino-6-(5-phosphoribitylamino)uracil + Nicotinamide adenine dinucleotide phosphate in the cytosol. 5-amino-6-(5-phosphoribosylamino)uracil reductase (EC 1.1.1.193), encoded by 742741.3.peg.2878.
- 5-Amino-6-(5-phosphoribitylamino)uracil + Water → 4-(1-D-Ribitylamino)-5-aminouracil + hydrogenphosphate in the cytosol. pyrimidine phosphatase (EC 3.1.3.-, 3.1.3.104), no gene assigned.
- ATP + GTP → AMP + Guanosine 3-diphosphate 5-triphosphate + proton in the cytosol. GTP diphosphokinase (EC 2.7.6.5), encoded by 742741.3.peg.114 or 742741.3.peg.2302 or 742741.3.peg.2324 or 742741.3.peg.2550 or 742741.3.peg.717.
- Water + NMN → hydrogenphosphate + N-Ribosylnicotinamide in the cytosol. 5-Nucleotidase (dTMP) (EC 3.1.3.35, 3.1.3.5, 3.1.3.89), encoded by 742741.3.peg.2644.

Genes: 742741.3.peg.2878, 742741.3.peg.2880, 742741.3.peg.2406, 742741.3.peg.4274, 742741.3.peg.114, 742741.3.peg.2302, 742741.3.peg.2324, 742741.3.peg.2550, 742741.3.peg.717, 742741.3.peg.2644, 742741.3.peg.2881, 742741.3.peg.2879

Subsystem: Vitamin B2 metabolism